# Metabolic pathways - Kocuria varians (part 4 of 6)
KEGG pathway kvr01100
Organism: Kocuria varians (Prokaryotes > Bacteria > Actinomycetota > Kocuria)
Projected from a reference pathway through KEGG orthologs, so not all of it need apply to this organism.

Further reactions:
  3-Oxohexanoyl-[acp] <=> (3R)-3-Hydroxyhexanoyl-[acyl-carrier protein]. (3R)-3-Hydroxyhexanoyl-[acyl-carrier protein] + NADP+ <=> 3-Oxohexanoyl-[acp] + NADPH + H+ (R04953, EC 1.1.1.100). Catalysed by 3-oxoacyl-[acyl-carrier protein] reductase: fabG_1, fabG_3, CIB50_0001887, fabG1.
  Hexanoyl-[acp] + Malonyl-[acyl-carrier protein] <=> 3-Oxooctanoyl-[acp]. Hexanoyl-[acp] + Malonyl-[acyl-carrier protein] <=> 3-Oxooctanoyl-[acp] + CO2 + Acyl-carrier protein (R04957, EC 2.3.1.179). Catalysed by 3-oxoacyl-[acyl-carrier-protein] synthase II: fabF.
  3-Oxooctanoyl-[acp] <=> (3R)-3-Hydroxyoctanoyl-[acyl-carrier protein]. (3R)-3-Hydroxyoctanoyl-[acyl-carrier protein] + NADP+ <=> 3-Oxooctanoyl-[acp] + NADPH + H+ (R04536, EC 1.1.1.100). Catalysed by 3-oxoacyl-[acyl-carrier protein] reductase: fabG_1, fabG_3, CIB50_0001887, fabG1.
  Octanoyl-[acp] + Malonyl-[acyl-carrier protein] <=> 3-Oxodecanoyl-[acp]. Octanoyl-[acp] + Malonyl-[acyl-carrier protein] <=> 3-Oxodecanoyl-[acp] + CO2 + Acyl-carrier protein (R04960, EC 2.3.1.179). Catalysed by 3-oxoacyl-[acyl-carrier-protein] synthase II: fabF.
  3-Oxodecanoyl-[acp] <=> (3R)-3-Hydroxydecanoyl-[acyl-carrier protein]. (3R)-3-Hydroxydecanoyl-[acyl-carrier protein] + NADP+ <=> 3-Oxodecanoyl-[acp] + NADPH (R04534, EC 1.1.1.100). Catalysed by 3-oxoacyl-[acyl-carrier protein] reductase: fabG_1, fabG_3, CIB50_0001887, fabG1.
  Decanoyl-[acp] + Malonyl-[acyl-carrier protein] <=> 3-Oxododecanoyl-[acp]. Decanoyl-[acp] + Malonyl-[acyl-carrier protein] <=> 3-Oxododecanoyl-[acp] + CO2 + Acyl-carrier protein (R04963, EC 2.3.1.179). Catalysed by 3-oxoacyl-[acyl-carrier-protein] synthase II: fabF.
  3-Oxododecanoyl-[acp] <=> (3R)-3-Hydroxydodecanoyl-[acyl-carrier protein]. (3R)-3-Hydroxydodecanoyl-[acyl-carrier protein] + NADP+ <=> 3-Oxododecanoyl-[acp] + NADPH + H+ (R04964, EC 1.1.1.100). Catalysed by 3-oxoacyl-[acyl-carrier protein] reductase: fabG_1, fabG_3, CIB50_0001887, fabG1.
  Dodecanoyl-[acyl-carrier protein] + Malonyl-[acyl-carrier protein] <=> 3-Oxotetradecanoyl-[acp]. Dodecanoyl-[acyl-carrier protein] + Malonyl-[acyl-carrier protein] <=> 3-Oxotetradecanoyl-[acp] + CO2 + Acyl-carrier protein (R04726, EC 2.3.1.179). Catalysed by 3-oxoacyl-[acyl-carrier-protein] synthase II: fabF.
  3-Oxotetradecanoyl-[acp] <=> (3R)-3-Hydroxytetradecanoyl-[acyl-carrier protein]. (3R)-3-Hydroxytetradecanoyl-[acyl-carrier protein] + NADP+ <=> 3-Oxotetradecanoyl-[acp] + NADPH + H+ (R04566, EC 1.1.1.100). Catalysed by 3-oxoacyl-[acyl-carrier protein] reductase: fabG_1, fabG_3, CIB50_0001887, fabG1.
  Tetradecanoyl-[acp] + Malonyl-[acyl-carrier protein] <=> 3-Oxohexadecanoyl-[acp]. Tetradecanoyl-[acp] + Malonyl-[acyl-carrier protein] <=> 3-Oxohexadecanoyl-[acp] + CO2 + Acyl-carrier protein (R04968, EC 2.3.1.179). Catalysed by 3-oxoacyl-[acyl-carrier-protein] synthase II: fabF.
  3-Oxohexadecanoyl-[acp] <=> (3R)-3-Hydroxypalmitoyl-[acyl-carrier protein]. (3R)-3-Hydroxypalmitoyl-[acyl-carrier protein] + NADP+ <=> 3-Oxohexadecanoyl-[acp] + NADPH + H+ (R04543, EC 1.1.1.100). Catalysed by 3-oxoacyl-[acyl-carrier protein] reductase: fabG_1, fabG_3, CIB50_0001887, fabG1.
  Palmitoyl-CoA <=> trans-Hexadec-2-enoyl-CoA. Palmitoyl-CoA + FAD <=> trans-Hexadec-2-enoyl-CoA + FADH2 (R01279, EC 1.3.3.6, 1.3.8.7). Catalysed by acyl-CoA oxidase: mmgC_2 (CIB50_0001415); acyl-CoA dehydrogenase: ydbM_1.
  trans-Hexadec-2-enoyl-CoA <=> (S)-3-Hydroxyhexadecanoyl-CoA. (S)-3-Hydroxyhexadecanoyl-CoA <=> trans-Hexadec-2-enoyl-CoA + H2O (R04738, EC 4.2.1.17). Catalysed by enoyl-CoA hydratase: echA8_2.
  Tetradecanoyl-CoA <=> trans-Tetradec-2-enoyl-CoA. Tetradecanoyl-CoA + FAD <=> trans-Tetradec-2-enoyl-CoA + FADH2 (R03990, EC 1.3.3.6, 1.3.8.7). Catalysed by acyl-CoA oxidase: mmgC_2; acyl-CoA dehydrogenase: ydbM_1.
  trans-Tetradec-2-enoyl-CoA <=> (S)-3-Hydroxytetradecanoyl-CoA. (S)-3-Hydroxytetradecanoyl-CoA <=> trans-Tetradec-2-enoyl-CoA + H2O (R04740, EC 4.2.1.17). Catalysed by enoyl-CoA hydratase: echA8_2.
  Lauroyl-CoA <=> 2-trans-Dodecenoyl-CoA. Lauroyl-CoA + FAD <=> 2-trans-Dodecenoyl-CoA + FADH2 (R03857, EC 1.3.3.6, 1.3.8.7). Catalysed by acyl-CoA oxidase: mmgC_2; acyl-CoA dehydrogenase: ydbM_1.
  2-trans-Dodecenoyl-CoA <=> (S)-3-Hydroxydodecanoyl-CoA. (S)-3-Hydroxydodecanoyl-CoA <=> 2-trans-Dodecenoyl-CoA + H2O (R04170, EC 4.2.1.17). Catalysed by enoyl-CoA hydratase: echA8_2.
  Decanoyl-CoA <=> trans-Dec-2-enoyl-CoA. Decanoyl-CoA + FAD <=> trans-Dec-2-enoyl-CoA + FADH2 (R04754, EC 1.3.3.6, 1.3.8.7). Catalysed by acyl-CoA oxidase: mmgC_2; acyl-CoA dehydrogenase: ydbM_1.
  trans-Dec-2-enoyl-CoA <=> (S)-Hydroxydecanoyl-CoA. (S)-Hydroxydecanoyl-CoA <=> trans-Dec-2-enoyl-CoA + H2O (R04744, EC 4.2.1.17). Catalysed by enoyl-CoA hydratase: echA8_2.
  Octanoyl-CoA <=> trans-Oct-2-enoyl-CoA. Octanoyl-CoA + FAD <=> trans-Oct-2-enoyl-CoA + FADH2 (R03777, EC 1.3.3.6, 1.3.8.7). Catalysed by acyl-CoA oxidase: mmgC_2; acyl-CoA dehydrogenase: ydbM_1.
  trans-Oct-2-enoyl-CoA <=> (S)-3-Hydroxyoctanoyl-CoA. (S)-3-Hydroxyoctanoyl-CoA <=> trans-Oct-2-enoyl-CoA + H2O (R04746, EC 4.2.1.17). Catalysed by enoyl-CoA hydratase: echA8_2.
  Hexanoyl-CoA <=> trans-Hex-2-enoyl-CoA. Hexanoyl-CoA + FAD <=> trans-Hex-2-enoyl-CoA + FADH2 (R04751, EC 1.3.3.6, 1.3.8.7). Catalysed by acyl-CoA oxidase: mmgC_2; acyl-CoA dehydrogenase: ydbM_1.
  trans-Hex-2-enoyl-CoA <=> (S)-Hydroxyhexanoyl-CoA. (S)-Hydroxyhexanoyl-CoA <=> trans-Hex-2-enoyl-CoA + H2O (R04749, EC 4.2.1.17). Catalysed by enoyl-CoA hydratase: echA8_2.
  3-Oxohexanoyl-CoA <=> Butanoyl-CoA + Acetyl-CoA. Acetyl-CoA + Butanoyl-CoA <=> CoA + 3-Oxohexanoyl-CoA (R01177, EC 2.3.1.9). Catalysed by acetyl-CoA C-acetyltransferase: CIB50_0000459, fadI (CIB50_0001417).
  Butanoyl-CoA <=> Crotonoyl-CoA. Butanoyl-CoA + FAD <=> FADH2 + Crotonoyl-CoA (R01175, EC 1.3.3.6, 1.3.8.7). Catalysed by acyl-CoA oxidase: mmgC_2; acyl-CoA dehydrogenase: ydbM_1.
  Crotonoyl-CoA <=> (S)-3-Hydroxybutanoyl-CoA. (S)-3-Hydroxybutanoyl-CoA <=> Crotonoyl-CoA + H2O (R03026, EC 4.2.1.150, 4.2.1.17). Catalysed by enoyl-CoA hydratase: echA8_2; short-chain-enoyl-CoA hydratase: crt_1 (CIB50_0000178), crt_2 (CIB50_0000466).
  Acetoacetyl-CoA <=> Acetyl-CoA. 2 Acetyl-CoA <=> CoA + Acetoacetyl-CoA (R00238, EC 2.3.1.9). Catalysed by acetyl-CoA C-acetyltransferase: CIB50_0000459, fadI.
  3-Oxopropanoate <=> 3-Hydroxypropanoate. 3-Hydroxypropanoate + NADP+ <=> 3-Oxopropanoate + NADPH + H+ (R09289, EC 1.1.1.-). Catalysed by 3-hydroxypropanoate dehydrogenase: rutE (CIB50_0000910).
  3-Hydroxypropionyl-CoA <=> Propenoyl-CoA. 3-Hydroxypropionyl-CoA <=> Propenoyl-CoA + H2O (R03045, EC 4.2.1.17). Catalysed by enoyl-CoA hydratase: echA8_2.
  Propanoyl-CoA <=> (S)-Methylmalonyl-CoA. ATP + Propanoyl-CoA + HCO3- <=> ADP + Orthophosphate + (S)-Methylmalonyl-CoA (R01859, EC 6.4.1.3). Catalysed by acetyl-CoA/propionyl-CoA/long-chain acyl-CoA carboxylase, biotin carboxylase, biotin carboxyl carrier protein: accC_1, accA1; propionyl-CoA/long-chain acyl-CoA carboxylase carboxyl transferase subunit: accD5 (CIB50_0001409).
  Catechol <=> 2-Hydroxymuconate semialdehyde. Catechol + Oxygen <=> 2-Hydroxymuconate semialdehyde (R00816, EC 1.13.11.2). Catalysed by catechol 2,3-dioxygenase: catE (CIB50_0001067).
  4-Methylcatechol <=> 2-Hydroxy-5-methyl-cis,cis-muconic semialdehyde. 4-Methylcatechol + Oxygen <=> 2-Hydroxy-5-methyl-cis,cis-muconic semialdehyde (R05295, EC 1.13.11.2). Catalysed by catechol 2,3-dioxygenase: catE.
  OPC8-CoA <=> trans-2-Enoyl-OPC8-CoA. OPC8-CoA + FAD <=> trans-2-Enoyl-OPC8-CoA + FADH2 (R07888, EC 1.3.3.6). Catalysed by acyl-CoA oxidase: mmgC_2.
  OPC6-CoA <=> trans-2-Enoyl-OPC6-CoA. OPC6-CoA + FAD <=> trans-2-Enoyl-OPC6-CoA + FADH2 (R07892, EC 1.3.3.6). Catalysed by acyl-CoA oxidase: mmgC_2.
  OPC4-CoA <=> trans-2-Enoyl-OPC4-CoA. OPC4-CoA + FAD <=> trans-2-Enoyl-OPC4-CoA + FADH2 (R07896, EC 1.3.3.6). Catalysed by acyl-CoA oxidase: mmgC_2.
  Pyruvate <=> Oxaloacetate. ATP + Pyruvate + HCO3- <=> ADP + Orthophosphate + Oxaloacetate (R00344, EC 6.4.1.1). Catalysed by pyruvate carboxylase: accC_2 (CIB50_0001617).
  2-Oxoglutarate <=> L-Glutamate. L-Glutamate + NADP+ + H2O <=> 2-Oxoglutarate + Ammonia + NADPH + H+ (R00248, EC 1.4.1.13, 1.4.1.4). Catalysed by glutamate dehydrogenase (NADP+): gdh_1 (CIB50_0000205); glutamate synthase (NADPH) large chain: gltB (CIB50_0001949); glutamate synthase (NADPH) small chain: gltD (CIB50_0001948).
  D-Erythrose 4-phosphate + Glycerone phosphate <=> Sedoheptulose 1,7-bisphosphate. Sedoheptulose 1,7-bisphosphate <=> Glycerone phosphate + D-Erythrose 4-phosphate (R01829, EC 4.1.2.13). Catalysed by fructose-bisphosphate aldolase, class II: fba.
  5'-Methylthioadenosine <=> 5-Methylthio-D-ribose. 5'-Methylthioadenosine + H2O <=> Adenine + 5-Methylthio-D-ribose (R01401, EC 3.2.2.9). Catalysed by adenosylhomocysteine nucleosidase: mtnN.
  5'-Methylthioadenosine <=> S-Methyl-5-thio-D-ribose 1-phosphate. 5'-Methylthioadenosine + Orthophosphate <=> Adenine + S-Methyl-5-thio-D-ribose 1-phosphate (R01402, EC 2.4.2.28). Catalysed by purine-nucleoside/S-methyl-5'-thioadenosine phosphorylase / adenosine deaminase: yfiH.
  Geranylgeranyl diphosphate <=> Prephytoene diphosphate. 2 Geranylgeranyl diphosphate <=> Diphosphate + Prephytoene diphosphate (R02065, EC 2.5.1.32). Catalysed by 15-cis-phytoene synthase: crtB (CIB50_0000960).
  Prephytoene diphosphate <=> 15-cis-Phytoene. Prephytoene diphosphate <=> Diphosphate + 15-cis-Phytoene (R04218, EC 2.5.1.32). Catalysed by 15-cis-phytoene synthase: crtB.
  Dolichyl phosphate D-mannose + [Protein]-L-serine <=> (Man)1 (Ser/Thr)1. Dolichyl phosphate D-mannose + [Protein]-L-serine <=> Dolichyl phosphate + G13027 (R07620, EC 2.4.1.109). Catalysed by dolichyl-phosphate-mannose-protein mannosyltransferase: pmt (CIB50_0001360).
  5-Aminopentanoate <=> 5-Oxopentanoate. 5-Aminopentanoate + 2-Oxoglutarate <=> 5-Oxopentanoate + L-Glutamate (R02274, EC 2.6.1.48). Catalysed by 4-aminobutyrate aminotransferase / (S)-3-amino-2-methylpropionate transaminase / 5-aminovalerate transaminase: gabT.
  5-Oxopentanoate <=> Glutarate. 5-Oxopentanoate + NAD+ + H2O <=> Glutarate + NADH + H+ (R02401, EC 1.2.1.20). Catalysed by succinate-semialdehyde dehydrogenase / glutarate-semialdehyde dehydrogenase: gabD1_1, sad, gabD1_2.
  Glutaryl-CoA <=> Crotonoyl-CoA. Glutaryl-CoA + Electron-transferring flavoprotein <=> Crotonoyl-CoA + Reduced electron-transferring flavoprotein + CO2 (R02488, EC 1.3.8.6). Catalysed by glutaryl-CoA dehydrogenase: acdA (CIB50_0000182), bcd_1 (CIB50_0000629), mmgC_1 (CIB50_0000947), acrC (CIB50_0001443).
  L-2-Aminoadipate <=> 2-Oxoadipate. L-2-Aminoadipate + 2-Oxoglutarate <=> 2-Oxoadipate + L-Glutamate (R01939, EC 2.6.1.39). Catalysed by 2-aminoadipate transaminase: lysN_1, lysN_2.
  D-Glycerate <=> 2-Phospho-D-glycerate. D-Glycerate + ATP <=> 2-Phospho-D-glycerate + ADP (R08572, EC 2.7.1.165). Catalysed by glycerate 2-kinase: garK (CIB50_0001092).
  Malonyl-[acp] methyl ester <=> 3-Ketoglutaryl-[acp] methyl ester. Malonyl-[acp] methyl ester + Malonyl-[acyl-carrier protein] <=> 3-Ketoglutaryl-[acp] methyl ester + CO2 + Acyl-carrier protein (R10115, EC 2.3.1.179). Catalysed by 3-oxoacyl-[acyl-carrier-protein] synthase II: fabF.
  3-Ketoglutaryl-[acp] methyl ester <=> 3-Hydroxyglutaryl-[acp] methyl ester. 3-Ketoglutaryl-[acp] methyl ester + NADPH + H+ <=> 3-Hydroxyglutaryl-[acp] methyl ester + NADP+ (R10116, EC 1.1.1.100). Catalysed by 3-oxoacyl-[acyl-carrier protein] reductase: fabG_1, fabG_3, CIB50_0001887, fabG1.
  Glutaryl-[acp] methyl ester <=> 3-Ketopimeloyl-[acp] methyl ester. Glutaryl-[acp] methyl ester + Malonyl-[acyl-carrier protein] <=> 3-Ketopimeloyl-[acp] methyl ester + CO2 + Acyl-carrier protein (R10119, EC 2.3.1.179). Catalysed by 3-oxoacyl-[acyl-carrier-protein] synthase II: fabF.
  3-Ketopimeloyl-[acp] methyl ester <=> 3-Hydroxypimeloyl-[acp] methyl ester. 3-Ketopimeloyl-[acp] methyl ester + NADPH + H+ <=> 3-Hydroxypimeloyl-[acp] methyl ester + NADP+ (R10120, EC 1.1.1.100). Catalysed by 3-oxoacyl-[acyl-carrier protein] reductase: fabG_1, fabG_3, CIB50_0001887, fabG1.
  GTP <=> 2,5-Diamino-6-(5-phospho-D-ribosylamino)pyrimidin-4(3H)-one. GTP + 4 H2O <=> Formate + 2,5-Diamino-6-(5-phospho-D-ribosylamino)pyrimidin-4(3H)-one + 2 Orthophosphate (R00425, EC 3.5.4.25). Catalysed by GTP cyclohydrolase II: ribBA_1 (CIB50_0001961).
  2,5-Diamino-6-(5-phospho-D-ribosylamino)pyrimidin-4(3H)-one <=> 5-Amino-6-(5'-phosphoribosylamino)uracil. 2,5-Diamino-6-(5-phospho-D-ribosylamino)pyrimidin-4(3H)-one + H2O <=> 5-Amino-6-(5'-phosphoribosylamino)uracil + Ammonia (R03459, EC 3.5.4.26). Catalysed by diaminohydroxyphosphoribosylaminopyrimidine deaminase / 5-amino-6-(5-phosphoribosylamino)uracil reductase: ribD (CIB50_0001963).
  5-Amino-6-(5'-phosphoribosylamino)uracil <=> 5-Amino-6-(5'-phospho-D-ribitylamino)uracil. 5-Amino-6-(5'-phospho-D-ribitylamino)uracil + NADP+ <=> 5-Amino-6-(5'-phosphoribosylamino)uracil + NADPH + H+ (R03458, EC 1.1.1.193). Catalysed by diaminohydroxyphosphoribosylaminopyrimidine deaminase / 5-amino-6-(5-phosphoribosylamino)uracil reductase: ribD.
  D-Ribulose 5-phosphate <=> L-3,4-Dihydroxybutan-2-one 4-phosphate. D-Ribulose 5-phosphate <=> L-3,4-Dihydroxybutan-2-one 4-phosphate + Formate (R07281, EC 4.1.99.12). Catalysed by 3,4-dihydroxy 2-butanone 4-phosphate synthase: ribBA_2 (CIB50_0001962).
  5-Amino-6-(1-D-ribitylamino)uracil + L-3,4-Dihydroxybutan-2-one 4-phosphate <=> 6,7-Dimethyl-8-(D-ribityl)lumazine. 5-Amino-6-(1-D-ribitylamino)uracil + L-3,4-Dihydroxybutan-2-one 4-phosphate <=> 6,7-Dimethyl-8-(D-ribityl)lumazine + 2 H2O + Orthophosphate (R04457, EC 2.5.1.78). Catalysed by 6,7-dimethyl-8-ribityllumazine synthase: ribH (CIB50_0001960).
  Riboflavin <=> FMN. ATP + Riboflavin <=> ADP + FMN (R00549, EC 2.7.1.26). Catalysed by riboflavin kinase / FMN adenylyltransferase: ribF (CIB50_0001498).
  FMN <=> FAD. ATP + FMN <=> Diphosphate + FAD (R00161, EC 2.7.7.2). Catalysed by riboflavin kinase / FMN adenylyltransferase: ribF.
  2-Methoxy-6-all-trans-polyprenyl-1,4-benzoquinol <=> 5-Methoxy-2-methyl-3-(all-trans-polyprenyl)benzene-1,4-diol. S-Adenosyl-L-methionine + 2-Methoxy-6-all-trans-polyprenyl-1,4-benzoquinol <=> S-Adenosyl-L-homocysteine + 5-Methoxy-2-methyl-3-(all-trans-polyprenyl)benzene-1,4-diol (R09737, EC 2.1.1.201). Catalysed by demethylmenaquinone methyltransferase / 2-methoxy-6-polyprenyl-1,4-benzoquinol methylase: menG.
  UDP-glucose <=> UDP-glucuronate. UDP-glucose + H2O + 2 NAD+ <=> UDP-glucuronate + 2 NADH + 2 H+ (R00286, EC 1.1.1.22). Catalysed by UDPglucose 6-dehydrogenase: rkpK (CIB50_0001862).
  Xylitol <=> D-Xylulose. Xylitol + NAD+ <=> D-Xylulose + NADH + H+ (R01896, EC 1.1.1.14). Catalysed by L-iditol 2-dehydrogenase: CIB50_0000672.
  D-Xylulose <=> D-Xylulose 5-phosphate. ATP + D-Xylulose <=> ADP + D-Xylulose 5-phosphate (R01639, EC 2.7.1.17). Catalysed by xylulokinase: glpK_1 (CIB50_0001339), xylB_2 (CIB50_0001340).
  Oxaloacetate <=> L-Aspartate. L-Aspartate + 2-Oxoglutarate <=> Oxaloacetate + L-Glutamate (R00355, EC 2.6.1.1). Catalysed by aspartate aminotransferase: CIB50_0000107.
  Pyruvate <=> L-Alanine. L-Alanine + 2-Oxoglutarate <=> Pyruvate + L-Glutamate (R00258, EC 2.6.1.2). Catalysed by alanine-synthesizing transaminase: aspC (CIB50_0002449).
  (6Z,9Z,12Z,15Z,18Z,21Z)-Tetracosahexaenoyl-CoA => (2E,6Z,9Z,12Z,15Z,18Z,21Z)-Tetracosaheptaenoyl-CoA. (6Z,9Z,12Z,15Z,18Z,21Z)-Tetracosahexaenoyl-CoA + Oxygen <=> (2E,6Z,9Z,12Z,15Z,18Z,21Z)-Tetracosaheptaenoyl-CoA + Hydrogen peroxide (R07934, EC 1.3.3.6). Catalysed by acyl-CoA oxidase: mmgC_2.
  (6Z,9Z,12Z,15Z,18Z)-Tetracosapentaenoyl-CoA => (2E,6Z,9Z,12Z,15Z,18Z)-Tetracosahexaenoyl-CoA. (6Z,9Z,12Z,15Z,18Z)-Tetracosapentaenoyl-CoA + Oxygen <=> (2E,6Z,9Z,12Z,15Z,18Z)-Tetracosahexaenoyl-CoA + Hydrogen peroxide (R07950, EC 1.3.3.6). Catalysed by acyl-CoA oxidase: mmgC_2.
  Anthraniloyl-CoA <=> 2-Methylquinolin-4-ol. Anthraniloyl-CoA + 2 Malonyl-CoA <=> 2-Methylquinolin-4-ol + 3 CO2 + 3 CoA (R12049, EC 2.3.1.-). Catalysed by acyl carrier protein: acpP (CIB50_0002097).
  Indoleglycerol phosphate <=> Indole. Indoleglycerol phosphate <=> Indole + D-Glyceraldehyde 3-phosphate (R02340, EC 4.2.1.20). Catalysed by tryptophan synthase alpha chain: trpA (CIB50_0001951); tryptophan synthase beta chain: trpB (CIB50_0001952).
  Acetate <=> Acetyl-CoA. ATP + Acetate + CoA <=> AMP + Diphosphate + Acetyl-CoA (R00235, EC 6.2.1.1). Catalysed by acetyl-CoA synthetase: acsA_1 (CIB50_0000238), acsA_2 (CIB50_0000439), acsA_3 (CIB50_0000518).
  5,10-Methylenetetrahydrofolate <=> 5-Methyltetrahydrofolate. 5-Methyltetrahydrofolate + NAD+ <=> 5,10-Methylenetetrahydrofolate + NADH + H+ (R07168, EC 1.5.1.54). Catalysed by methylenetetrahydrofolate reductase (NADH): metF (CIB50_0000952).
  2-Oxo-3-hydroxy-4-phosphobutanoate <=> O-Phospho-4-hydroxy-L-threonine. O-Phospho-4-hydroxy-L-threonine + 2-Oxoglutarate <=> 2-Oxo-3-hydroxy-4-phosphobutanoate + L-Glutamate (R05085, EC 2.6.1.52). Catalysed by phosphoserine aminotransferase: serC.
  Thiamin monophosphate <=> Thiamine. Thiamin monophosphate + H2O <=> Thiamine + Orthophosphate (R02135, EC 3.1.3.100). Catalysed by ribosome biogenesis GTPase / thiamine phosphate phosphatase: rsgA (CIB50_0002236).
  3-Ureidopropionate <=> beta-Alanine. 3-Ureidopropionate + H2O <=> beta-Alanine + CO2 + Ammonia (R00905, EC 3.5.1.6). Catalysed by beta-ureidopropionase / N-carbamoyl-L-amino-acid hydrolase: CIB50_0000631.
  (R)-3-Ureidoisobutyrate <=> (R)-3-Amino-2-methylpropanoate. (R)-3-Ureidoisobutyrate + H2O <=> (R)-3-Amino-2-methylpropanoate + CO2 + Ammonia (R04666, EC 3.5.1.6). Catalysed by beta-ureidopropionase / N-carbamoyl-L-amino-acid hydrolase: CIB50_0000631.
  L-Threonine <=> 2-Oxobutanoate. L-Threonine <=> 2-Oxobutanoate + Ammonia (R00996, EC 4.3.1.19). Catalysed by threonine dehydratase: tdcB.
  Ammonia <=> L-Glutamine. ATP + L-Glutamate + Ammonia <=> ADP + Orthophosphate + L-Glutamine (R00253, EC 6.3.1.2). Catalysed by glutamine synthetase: glnA_1 (CIB50_0001677), glnA_2 (CIB50_0002085).
  Very-long-chain acyl-CoA <=> Very-long-chain alpha-carboxyacyl-CoA. ATP + Very-long-chain acyl-CoA + HCO3- <=> ADP + Orthophosphate + Very-long-chain alpha-carboxyacyl-CoA (R13256, EC 6.4.1.-). Catalysed by acetyl-CoA/propionyl-CoA/long-chain acyl-CoA carboxylase, biotin carboxylase, biotin carboxyl carrier protein: accC_1, accA1; propionyl-CoA/long-chain acyl-CoA carboxylase carboxyl transferase subunit: accD5.
  Chorismate <=> Anthranilate. Chorismate + Ammonia <=> Anthranilate + Pyruvate + H2O (R00985, EC 4.1.3.27). Catalysed by anthranilate synthase component I: trpE (CIB50_0001955).
  Chorismate <=> Anthranilate. Chorismate + L-Glutamine <=> Anthranilate + Pyruvate + L-Glutamate (R00986, EC 4.1.3.27). Catalysed by anthranilate synthase component I: trpE.
  Anthranilate <=> N-(5-Phospho-D-ribosyl)anthranilate. N-(5-Phospho-D-ribosyl)anthranilate + Diphosphate <=> Anthranilate + 5-Phospho-alpha-D-ribose 1-diphosphate (R01073, EC 2.4.2.18). Catalysed by anthranilate phosphoribosyltransferase: trpD (CIB50_0001849).
  N-(5-Phospho-D-ribosyl)anthranilate <=> 1-(2-Carboxyphenylamino)-1-deoxy-D-ribulose 5-phosphate (R03509, EC 5.3.1.24). Catalysed by phosphoribosyl isomerase A: hisA.
  Indoleglycerol phosphate <=> L-Tryptophan. L-Serine + Indoleglycerol phosphate <=> L-Tryptophan + D-Glyceraldehyde 3-phosphate + H2O (R02722, EC 4.2.1.20). Catalysed by tryptophan synthase alpha chain: trpA; tryptophan synthase beta chain: trpB.
  (2R)-3-Sulfolactate <=> 3-Sulfopyruvate. (2R)-3-Sulfolactate + NAD+ <=> 3-Sulfopyruvate + NADH + H+ (R07136, EC 1.1.1.37). Catalysed by malate dehydrogenase: mdh.
  Propanoyl-CoA <=> Propenoyl-CoA. Propanoyl-CoA + Oxygen <=> Propenoyl-CoA + Hydrogen peroxide (R12356, EC 1.3.3.6). Catalysed by acyl-CoA oxidase: mmgC_2.
  3-Oxopropanoate <=> Acetyl-CoA. 3-Oxopropanoate + CoA + NAD+ <=> Acetyl-CoA + CO2 + NADH + H+ (R00705, EC 1.2.1.18, 1.2.1.27). Catalysed by malonate-semialdehyde dehydrogenase (acetylating) / methylmalonate-semialdehyde dehydrogenase: bauC (CIB50_0001440).
  3-Oxopropanoate <=> Acetyl-CoA. 3-Oxopropanoate + CoA + NADP+ <=> Acetyl-CoA + CO2 + NADPH + H+ (R00706, EC 1.2.1.18). Catalysed by malonate-semialdehyde dehydrogenase (acetylating) / methylmalonate-semialdehyde dehydrogenase: bauC.
  O-Phospho-L-homoserine <=> L-Threonine. O-Phospho-L-homoserine + H2O <=> L-Threonine + Orthophosphate (R01466, EC 4.2.3.1). Catalysed by threonine synthase: thrC (CIB50_0002211).
  GTP <=> (8S)-3',8-Cyclo-7,8-dihydroguanosine 5'-triphosphate. GTP + S-Adenosyl-L-methionine + Reduced acceptor <=> (8S)-3',8-Cyclo-7,8-dihydroguanosine 5'-triphosphate + 5'-Deoxyadenosine + L-Methionine + Acceptor (R09394, EC 4.1.99.22). Catalysed by GTP 3',8-cyclase: moaA (CIB50_0000098).
  (8S)-3',8-Cyclo-7,8-dihydroguanosine 5'-triphosphate <=> Precursor Z. (8S)-3',8-Cyclo-7,8-dihydroguanosine 5'-triphosphate + H2O <=> Precursor Z + Diphosphate (R11372, EC 4.6.1.17). Catalysed by cyclic pyranopterin monophosphate synthase: moaC2 (CIB50_0000096).
  Adenylated molybdopterin <=> Molybdoenzyme molybdenum cofactor. Adenylated molybdopterin + Molybdate <=> Molybdoenzyme molybdenum cofactor + AMP + H2O (R09735, EC 2.10.1.1). Catalysed by molybdopterin molybdotransferase: moaE2_2 (CIB50_0000097), moeA_1 (CIB50_0000100), moeA_2 (CIB50_0001048).
  8-Amino-7-(carboxyamino)nonanoate <=> Dethiobiotin. 8-Amino-7-(carboxyamino)nonanoate + ATP <=> Dethiobiotin + ADP + Orthophosphate (R12934, EC 6.3.3.3). Catalysed by dethiobiotin synthetase: bioD.
  L-Glutamate + L-Cysteine <=> gamma-L-Glutamyl-L-cysteine. ATP + L-Glutamate + L-Cysteine <=> ADP + Orthophosphate + gamma-L-Glutamyl-L-cysteine (R00894, EC 6.3.2.2). Catalysed by glutamate---cysteine ligase / carboxylate-amine ligase: CIB50_0000017, ybdK (CIB50_0000210).
  S-Adenosyl-L-methionine <=> S-Adenosyl-L-homocysteine. S-Adenosyl-L-methionine + DNA cytosine <=> S-Adenosyl-L-homocysteine + 5-Methylcytosine in DNA (R04858, EC 2.1.1.37). Catalysed by DNA (cytosine-5)-methyltransferase 1: CIB50_0000728, bspRIM (CIB50_0000731), aplIM (CIB50_0000755).
  1D-myo-Inositol 3-phosphate <=> myo-Inositol. 1D-myo-Inositol 3-phosphate + H2O <=> myo-Inositol + Orthophosphate (R01187, EC 3.1.3.25). Catalysed by myo-inositol-1(or 4)-monophosphatase: suhB (CIB50_0001421).
  2-Oxo-2,3-dihydrofuran-5-acetate <=> 3-Oxoadipate. 2-Oxo-2,3-dihydrofuran-5-acetate + H2O <=> 3-Oxoadipate (R02991, EC 3.1.1.24). Catalysed by 3-oxoadipate enol-lactonase: rutD (CIB50_0000081).
  1-Acyl-sn-glycerol 3-phosphate <=> Phosphatidate. Phosphatidate + CoA <=> 1-Acyl-sn-glycerol 3-phosphate + Acyl-CoA (R02241, EC 2.3.1.51). Catalysed by 1-acyl-sn-glycerol-3-phosphate acyltransferase: aas_1 (CIB50_0001231), plsC_1 (CIB50_0001622), aas_2 (CIB50_0001923).
  (S)-1-Pyrroline-5-carboxylate <=> L-Proline. L-Proline + NAD+ <=> (S)-1-Pyrroline-5-carboxylate + NADH + H+ (R01248, EC 1.5.1.2). Catalysed by pyrroline-5-carboxylate reductase: proC.
  Phosphatidate <=> CDP-diacylglycerol. CTP + Phosphatidate <=> Diphosphate + CDP-diacylglycerol (R01799, EC 2.7.7.41). Catalysed by phosphatidate cytidylyltransferase: cdsA_1 (CIB50_0000818), cdsA_2 (CIB50_0001476).
  Dihydrolipoylprotein <=> Enzyme N6-(dihydrolipoyl)lysine. Dihydrolipoylprotein + Lipoyl-carrier protein E2 <=> Glycine cleavage system H + Enzyme N6-(dihydrolipoyl)lysine (R12432, EC 2.3.1.204). Catalysed by lipoyl-[GcvH]:protein N-lipoyltransferase: CIB50_0001727.
  L-Arogenate <=> L-Phenylalanine. L-Arogenate <=> L-Phenylalanine + H2O + CO2 (R00691, EC 4.2.1.51). Catalysed by prephenate dehydratase: pheA.
  D-Arginine <=> 5-Guanidino-2-oxopentanoate. D-Arginine + Acceptor + H2O <=> 5-Guanidino-2-oxopentanoate + Ammonia + Reduced acceptor (R11018, EC 1.4.99.6). Catalysed by D-arginine dehydrogenase: dauA (CIB50_0001423).
  UDP-alpha-D-galactose <=> UDP-alpha-D-galactofuranose (R00505, EC 5.4.99.9). Catalysed by UDP-galactopyranose mutase: glf (CIB50_0002259).
  Hexadecanoic acid <=> Palmitoyl-CoA. ATP + Hexadecanoic acid + CoA <=> AMP + Palmitoyl-CoA + Diphosphate (R01280, EC 6.2.1.3). Catalysed by long-chain-fatty-acid---CoA ligase: fadD (CIB50_0000347), lcfB (CIB50_0001548), CIB50_0001619.
  D-Ribose 5-phosphate <=> 5-Phospho-alpha-D-ribose 1-diphosphate. ATP + D-Ribose 5-phosphate <=> AMP + 5-Phospho-alpha-D-ribose 1-diphosphate (R01049, EC 2.7.6.1). Catalysed by ribose-phosphate pyrophosphokinase: prs (CIB50_0001378).
  D-Ribose 5-phosphate + D-Glyceraldehyde 3-phosphate + L-Glutamine <=> Pyridoxal phosphate. D-Ribose 5-phosphate + D-Glyceraldehyde 3-phosphate + L-Glutamine <=> Pyridoxal phosphate + L-Glutamate + 3 H2O + Orthophosphate (R10089, EC 4.3.3.6). Catalysed by pyridoxal 5'-phosphate synthase pdxS subunit: pdxS (CIB50_0000600); pyridoxal 5'-phosphate synthase pdxT subunit: pdxT (CIB50_0000601).
  2-Oxoadipate <=> Glutaryl-CoA. 2-Oxoadipate + CoA + NAD+ <=> Glutaryl-CoA + CO2 + NADH + H+ (R01933, EC 1.2.1.-). Catalysed by dihydrolipoyl dehydrogenase: pdhD.
  Malonyl-[acyl-carrier protein] + Hexadecanoyl-[acp] <=> 3-Oxostearoyl-[acp]. Hexadecanoyl-[acp] + Malonyl-[acyl-carrier protein] <=> 3-Oxostearoyl-[acp] + Acyl-carrier protein + CO2 (R07762, EC 2.3.1.179). Catalysed by 3-oxoacyl-[acyl-carrier-protein] synthase II: fabF.
  3-Oxostearoyl-[acp] <=> (3R)-3-Hydroxyoctadecanoyl-[acyl-carrier protein]. 3-Oxostearoyl-[acp] + NADPH + H+ <=> (3R)-3-Hydroxyoctadecanoyl-[acyl-carrier protein] + NADP+ (R07763, EC 1.1.1.100). Catalysed by 3-oxoacyl-[acyl-carrier protein] reductase: fabG_1, fabG_3, CIB50_0001887, fabG1.
  Octanoic acid <=> [Lipoyl-carrier protein E2]-N6-octanoyl-L-lysine. ATP + Octanoic acid + Lipoyl-carrier protein E2 <=> [Lipoyl-carrier protein E2]-N6-octanoyl-L-lysine + AMP + Diphosphate (R12429, EC 6.3.1.20). Catalysed by lipoate---protein ligase: CIB50_0001876.
  Retinol <=> Retinal. Retinol + NAD+ <=> Retinal + NADH + H+ (R02124, EC 1.1.1.1). Catalysed by alcohol dehydrogenase: adhD (CIB50_0001892); alcohol dehydrogenase, propanol-preferring: adh (CIB50_0000432).
  CoA <=> Acyl-carrier protein. CoA + Apo-[acyl-carrier protein] <=> Adenosine 3',5'-bisphosphate + Acyl-carrier protein (R01625, EC 2.7.8.7, 2.7.8.-). Catalysed by holo-[acyl-carrier protein] synthase: acpS_1 (CIB50_0000032), acpS_2 (CIB50_0001006); 4'-phosphopantetheinyl transferase: CIB50_0001993.
  Acetoacetyl-CoA <=> Acetoacetate. Succinyl-CoA + Acetoacetate <=> Succinate + Acetoacetyl-CoA (R00410, EC 2.8.3.5). Catalysed by 3-oxoacid CoA-transferase subunit A: scoA (CIB50_0000461); 3-oxoacid CoA-transferase subunit B: scoB (CIB50_0000460).
  Acetoacetyl-CoA <=> Acetoacetate. ATP + Acetoacetate + CoA <=> AMP + Diphosphate + Acetoacetyl-CoA (R01357, EC 6.2.1.16). Catalysed by acetoacetyl-CoA synthetase: acsA_4 (CIB50_0001229).
  Acetoacetyl-CoA <=> (S)-3-Hydroxybutanoyl-CoA. (S)-3-Hydroxybutanoyl-CoA + NADP+ <=> Acetoacetyl-CoA + NADPH + H+ (R01976, EC 1.1.1.157). Catalysed by 3-hydroxybutyryl-CoA dehydrogenase: hbd_1, hbd_2, hbd_3.
  3-Oxopropanoate <=> beta-Alanine. beta-Alanine + 2-Oxoglutarate <=> 3-Oxopropanoate + L-Glutamate (R00908, EC 2.6.1.19). Catalysed by 4-aminobutyrate aminotransferase / (S)-3-amino-2-methylpropionate transaminase / 5-aminovalerate transaminase: gabT.
  Propanoyl-CoA <=> Propanoyl phosphate. Propanoyl-CoA + Orthophosphate <=> Propanoyl phosphate + CoA (R00921, EC 2.3.1.8). Catalysed by phosphate acetyltransferase: pta.
  Propanoyl-CoA <=> Enzyme N6-(S-propyldihydrolipoyl)lysine. Propanoyl-CoA + Enzyme N6-(dihydrolipoyl)lysine <=> CoA + Enzyme N6-(S-propyldihydrolipoyl)lysine (R10998, EC 2.3.1.168). Catalysed by 2-oxoisovalerate dehydrogenase E2 component (dihydrolipoyl transacylase): pdhC_1, pdhC_2.
  L-Glutamate <=> L-Glutamine. L-Glutamine + H2O <=> L-Glutamate + Ammonia (R00256, EC 3.5.1.2, 6.3.5.5). Catalysed by glutaminase: glsA1 (CIB50_0001184); carbamoyl-phosphate synthase large subunit: carB; carbamoyl-phosphate synthase small subunit: carA; phosphoribosylformylglycinamidine synthase subunit PurQ / glutaminase: purQ.
  L-Glutamate <=> D-Glutamate (R00260, EC 5.1.1.3). Catalysed by glutamate racemase: murI (CIB50_0002178).
  2-Oxoglutarate <=> L-Glutamate. 2 L-Glutamate + NADP+ <=> L-Glutamine + 2-Oxoglutarate + NADPH + H+ (R00114, EC 1.4.1.13). Catalysed by glutamate synthase (NADPH) large chain: gltB; glutamate synthase (NADPH) small chain: gltD.
  L-Glutamate <=> (S)-1-Pyrroline-5-carboxylate. (S)-1-Pyrroline-5-carboxylate + NAD+ + 2 H2O <=> L-Glutamate + NADH + H+ (R00707, EC 1.2.1.88). Catalysed by RHH-type transcriptional regulator, proline utilization regulon repressor / proline dehydrogenase / delta 1-pyrroline-5-carboxylate dehydrogenase: putA.
  2-Oxoglutarate <=> L-Glutamate. L-Glutamate + NAD+ + H2O <=> 2-Oxoglutarate + Ammonia + NADH + H+ (R00243, EC 1.4.1.2). Catalysed by glutamate dehydrogenase: gdh_2 (CIB50_0001043).
  (4R)-4-Hydroxy-2-oxoglutarate <=> L-erythro-4-Hydroxyglutamate. L-erythro-4-Hydroxyglutamate + 2-Oxoglutarate <=> (4R)-4-Hydroxy-2-oxoglutarate + L-Glutamate (R05052, EC 2.6.1.1). Catalysed by aspartate aminotransferase: CIB50_0000107.
  L-erythro-4-Hydroxyglutamate <=> L-1-Pyrroline-3-hydroxy-5-carboxylate. L-1-Pyrroline-3-hydroxy-5-carboxylate + NAD+ + 2 H2O <=> L-erythro-4-Hydroxyglutamate + NADH + H+ (R04444, EC 1.2.1.88). Catalysed by RHH-type transcriptional regulator, proline utilization regulon repressor / proline dehydrogenase / delta 1-pyrroline-5-carboxylate dehydrogenase: putA.
  L-erythro-4-Hydroxyglutamate <=> L-1-Pyrroline-3-hydroxy-5-carboxylate. L-1-Pyrroline-3-hydroxy-5-carboxylate + NADP+ + 2 H2O <=> L-erythro-4-Hydroxyglutamate + NADPH + H+ (R04445, EC 1.2.1.88). Catalysed by RHH-type transcriptional regulator, proline utilization regulon repressor / proline dehydrogenase / delta 1-pyrroline-5-carboxylate dehydrogenase: putA.
  L-erythro-4-Hydroxyglutamate <=> L-4-Hydroxyglutamate semialdehyde. L-erythro-4-Hydroxyglutamate + NADH + H+ <=> L-4-Hydroxyglutamate semialdehyde + NAD+ + H2O (R05051, EC 1.2.1.88). Catalysed by RHH-type transcriptional regulator, proline utilization regulon repressor / proline dehydrogenase / delta 1-pyrroline-5-carboxylate dehydrogenase: putA.
